# Curcumin Degradation (SMP0462260)

Organism: Methylobacterium populi BJ001
Category: Metabolite Pathway / Metabolic
Propagated by homology from SMP0001910

## Summary
Curcumin is metabolized by being reduced through a NADPH dependent curcumin reductase resulting in a dihydrocurcumin. This compound is then reduced again through a NADPH-dependent dihydrocurcumin reductase resulting in a tetrahydrocurcumin. It is not know yet how this compound enters E.coli